Path2Models BMID000000142655: Biosynthesis of vancomycin group antibiotics
Organism: Bacillus amyloliquefaciens subsp. plantarum YAU B9601-Y2
1 reaction and 1 gene.
The model assigns no subsystems; reactions are grouped by the KEGG pathway of their KEGG reaction, so a group may be only a fragment of its pathway. Arrows are two-way because the pipeline did not curate directions.

- H2O + dTDP-4-dehydro-6-deoxy-alpha-D-glucose <=> dTDP-alpha-D-glucose in the intracellular. dTDPglucose 4,6-hydro-lyase (EC 4.2.1.46), encoded by BANAU_3689.